Path2Models BMID000000142627: Cysteine and methionine metabolism
Organism: Psychromonas sp. CNPT3
17 reactions and 15 genes.
The model assigns no subsystems; reactions are grouped by the KEGG pathway of their KEGG reaction, so a group may be only a fragment of its pathway. Arrows are two-way because the pipeline did not curate directions.

- ATP + L-aspartate(1-) ⇌ 4-phosphonato-L-aspartic acid(2-) + ADP in the intracellular. ATP:L-aspartate 4-phosphotransferase (EC 2.7.2.4), encoded by PCNPT3_03780 or PCNPT3_11800.
- H(+) + 4-phosphonato-L-aspartic acid(2-) + NADPH ⇌ L-aspartate 4-semialdehyde + NADP(+) + phosphate in the intracellular. L-Aspartate-4-semialdehyde:NADP+ oxidoreductase (phosphorylating) (EC 1.2.1.11), encoded by PCNPT3_05890 or PCNPT3_11450.
- H(+) + NADH(2-) + L-aspartate 4-semialdehyde ⇌ L-homoserine zwitterion + NAD(+) in the intracellular. L-Homoserine:NAD+ oxidoreductase (EC 1.1.1.3), encoded by PCNPT3_03780.
- H(+) + L-aspartate 4-semialdehyde + NADPH ⇌ L-homoserine zwitterion + NADP(+) in the intracellular. L-homoserine:NADP+ oxidoreductase (EC 1.1.1.3), encoded by PCNPT3_03780.
- adenine + 5-S-methyl-5-thio-alpha-D-ribofuranose ⇌ 5'-S-methyl-5'-thioadenosine + H2O in the intracellular. Methylthioadenosine methylthioribohydrolase (EC 3.2.2.16, 3.2.2.9), encoded by PCNPT3_08840.
- H(+) + spermidine(3+) + 5'-S-methyl-5'-thioadenosine ⇌ putrescine + S-adenosylmethioninaminium in the intracellular. S-adenosylmethioninamine:putrescine 3-aminopropyltransferase (EC 2.5.1.16), encoded by PCNPT3_04195.
- H(+) + S-adenosyl-L-methionine ⇌ CO(2) + S-adenosylmethioninaminium in the intracellular. S-adenosyl-L-methionine carboxy-lyase [(5-deoxy-5-adenosyl)(3-aminopropyl)methylsulfonium-forming] (EC 4.1.1.50), encoded by PCNPT3_11055.
- H(+) + 5'-S-methyl-5'-thioadenosine + spermine(4+) ⇌ spermidine(3+) + S-adenosylmethioninaminium in the intracellular. S-adenosylmethioninamine:spermidine 3-aminopropyltransferase (EC 2.5.1.16, 2.5.1.22), encoded by PCNPT3_04195.
- adenine + S-(5-deoxy-D-ribos-5-yl)-L-homocysteine zwitterion ⇌ S-adenosyl-L-homocysteine + H2O in the intracellular. S-Adenosyl-L-homocysteine homocysteinylribohydrolase (EC 3.2.2.9), encoded by PCNPT3_08840.
- H(+) + a DNA 5-methylcytosine + S-adenosyl-L-homocysteine ⇌ DNA-Cytosines + S-adenosyl-L-methionine in the intracellular. S-Adenosyl-L-methionine:DNA (cytosine-5-)-methyltransferase (EC 2.1.1.37), encoded by PCNPT3_09335.
- H2O + ATP + L-methionine zwitterion ⇌ diphosphate(3-) + S-adenosyl-L-methionine + phosphate in the intracellular. ATP:L-methionine S-adenosyltransferase (EC 2.5.1.6), encoded by PCNPT3_01800.
- acetate + L-cysteine zwitterion ⇌ O-acetyl-L-serine zwitterion + hydrogen sulfide in the intracellular. O3-acetyl-L-serine:hydrogen-sulfide 2-amino-2-carboxyethyltransferase (EC 2.5.1.47, 2.5.1.49, 2.5.1.65, 4.2.99.8), encoded by PCNPT3_07105.
- CoA + O-acetyl-L-serine zwitterion ⇌ acetyl-CoA(4-) + L-serine in the intracellular. acetyl-CoA:L-serine O-acetyltransferase (EC 2.3.1.30), encoded by PCNPT3_02330.
- 2-aminoacrylic acid + H2O ⇌ L-serine in the intracellular. L-Serine hydro-lyase (EC 4.3.1.17), encoded by PCNPT3_02170.
- pyruvate + trioxidosulfanidosulfate(1-) ⇌ 3-mercaptopyruvate + HSO(3)(-) in the intracellular. 3-Mercaptopyruvate:cyanide sulfurtransferase (EC 2.8.1.2), encoded by PCNPT3_06085 or PCNPT3_12205.
- 4-methylthio-2-oxobutanoate + L-glutamate ⇌ 2-oxoglutarate + L-methionine zwitterion in the intracellular. R07396 (EC 2.6.1.2, 2.6.1.42, 2.6.1.5, 2.6.1.57, 2.6.1.6, 2.6.1.73), encoded by PCNPT3_05960.
- H2O + dioxygen + L-methionine zwitterion ⇌ NH4(+) + hydrogen peroxide + 4-methylthio-2-oxobutanoate in the intracellular. L-Methionine:oxygen oxidoreductase (deaminating) (EC 1.4.3.2), encoded by PCNPT3_05960.